# Leucine Biosynthesis (SMP0403812)

Organism: Escherichia coli ED1a
Category: Metabolite Pathway / Metabolic
Propagated by homology from SMP0000831

## Summary
Leucine biosynthesis involves a five-step conversion process starting with the valine precursor 2-keto-isovalerate interacting with acetyl-CoA and water through a 2-isopropylmalate synthase resulting in Coenzyme A, hydrogen Ion and 2-isopropylmalic acid. The latter compound reacts with isopropylmalate isomerase which dehydrates the compound resulting in a Isopropylmaleate. This compound reacts with water through a isopropylmalate isomerase resulting in 3-isopropylmalate. This compound interacts with a NAD-driven D-malate / 3-isopropylmalate dehydrogenase results in 2-isopropyl-3-oxosuccinate. This compound interacts spontaneously with hydrogen resulting in the release of carbon dioxide and ketoleucine. Ketoleucine interacts in a reversible reaction with L-glutamic acid through a branched-chain amino-acid aminotransferase resulting in Oxoglutaric acid and L-leucine. L-leucine can then be exported outside the cytoplasm through a transporter: L-amino acid efflux transporter. In the final step, ketoleucine can be catalyzed to form L-leucine by branched-chain amino-acid aminotransferase (IlvE) and tyrosine aminotransferase (TryB). L-Glutamic acid can also be transformed into oxoglutaric acid by these two enzymes. Tyrosine aminotransferase can be suppressed by lecuine, and inhibited by 2-keto-isovarlerate and its end product, tyrosine. 2-ketoisocaproate can not be introduced if 2-keto-isovarlerate inhibit TyrB and IlvE is absent.

## References
PMID 1630901, PMID 9278503, PMID 16738553, PMID 2124684, PMID 9003442, PMID 8875643, PMID 9086278, PMID 9097040, PMID 3897211, PMID 392469, PMID 3550695, PMID 3521591, PMID 3907634, PMID 3308851